Pentose phosphate pathway - Altererythrobacter sp. BO-6
KEGG pathway alh00030
Organism: Altererythrobacter sp. BO-6 (Prokaryotes > Bacteria > Alphaproteobacteria > Altererythrobacter)
Derived from the reference map by orthology, which does not show that the pathway is active here.
Class: Metabolism > Carbohydrate metabolism

Pentose phosphate pathway, non-oxidative phase, fructose-6P => ribose-5P (module M00007, complete in this genome)
1. D-Fructose 6-phosphate + D-Glyceraldehyde 3-phosphate <=> D-Erythrose 4-phosphate + D-Xylulose 5-phosphate (R01067, EC 2.2.1.1). Catalysed by transketolase: tkt (G6N82_02010).
2. D-Erythrose 4-phosphate + D-Fructose 6-phosphate <=> Sedoheptulose 7-phosphate + D-Glyceraldehyde 3-phosphate. Sedoheptulose 7-phosphate + D-Glyceraldehyde 3-phosphate <=> D-Erythrose 4-phosphate + D-Fructose 6-phosphate (R08575, EC 2.2.1.2). Catalysed by transaldolase: fsa (G6N82_13490).
3. Sedoheptulose 7-phosphate + D-Glyceraldehyde 3-phosphate <=> D-Ribose 5-phosphate + D-Xylulose 5-phosphate (R01641, EC 2.2.1.1). Catalysed by transketolase: tkt.
4. D-Xylulose 5-phosphate <=> D-Ribulose 5-phosphate. D-Ribulose 5-phosphate <=> D-Xylulose 5-phosphate (R01529, EC 5.1.3.1). Catalysed by ribulose-phosphate 3-epimerase: G6N82_08225.
5. D-Ribulose 5-phosphate <=> D-Ribose 5-phosphate. D-Ribose 5-phosphate <=> D-Ribulose 5-phosphate (R01056, EC 5.3.1.6). Catalysed by ribose 5-phosphate isomerase B: rpiB (G6N82_01640).

Entner-Doudoroff pathway, glucose-6P => glyceraldehyde-3P + pyruvate (module M00008, complete in this genome)
1. beta-D-Glucose 6-phosphate => D-Glucono-1,5-lactone 6-phosphate. beta-D-Glucose 6-phosphate + NADP+ <=> D-Glucono-1,5-lactone 6-phosphate + NADPH + H+ (R02736, EC 1.1.1.363, 1.1.1.49). Catalysed by glucose-6-phosphate 1-dehydrogenase: zwf (G6N82_11340).
2. D-Glucono-1,5-lactone 6-phosphate => 6-Phospho-D-gluconate. D-Glucono-1,5-lactone 6-phosphate + H2O <=> 6-Phospho-D-gluconate (R02035, EC 3.1.1.31). Catalysed by 6-phosphogluconolactonase: G6N82_05750.
3. 6-Phospho-D-gluconate => 2-Dehydro-3-deoxy-6-phospho-D-gluconate. 6-Phospho-D-gluconate <=> 2-Dehydro-3-deoxy-6-phospho-D-gluconate + H2O (R02036, EC 4.2.1.12). Catalysed by phosphogluconate dehydratase: G6N82_11335.
4. 2-Dehydro-3-deoxy-6-phospho-D-gluconate <=> D-Glyceraldehyde 3-phosphate + Pyruvate (R05605, EC 4.1.2.14). Catalysed by 2-dehydro-3-deoxyphosphogluconate aldolase / (4S)-4-hydroxy-2-oxoglutarate aldolase: eda (G6N82_11325).

Pentose phosphate pathway (Pentose phosphate cycle) (module M00004, partly present)
1. beta-D-Glucose 6-phosphate => D-Glucono-1,5-lactone 6-phosphate. Reaction R02736 (zwf), as in step 1 of module M00008. Alternatively: beta-D-Glucose 6-phosphate + NAD+ <=> D-Glucono-1,5-lactone 6-phosphate + NADH + H+ (R10907, EC 1.1.1.363). Catalysed by glucose-6-phosphate 1-dehydrogenase: zwf.
2. D-Glucono-1,5-lactone 6-phosphate => 6-Phospho-D-gluconate. Reaction R02035 (G6N82_05750), as in step 2 of module M00008.
3. 6-Phospho-D-gluconate => D-Ribulose 5-phosphate. Reaction R01528 or R10221. No gene is listed for this step.
4. D-Ribulose 5-phosphate <=> D-Xylulose 5-phosphate. Reaction R01529 (G6N82_08225), as in step 4 of module M00007.
5. From the product of step 3: D-Ribulose 5-phosphate <=> D-Ribose 5-phosphate. Reaction R01056 (rpiB), as in step 5 of module M00007.
6. D-Ribose 5-phosphate + D-Xylulose 5-phosphate <=> Sedoheptulose 7-phosphate + D-Glyceraldehyde 3-phosphate. Reaction R01641 (tkt), as in step 3 of module M00007.
7. Sedoheptulose 7-phosphate + D-Glyceraldehyde 3-phosphate <=> D-Erythrose 4-phosphate + D-Fructose 6-phosphate. Reaction R08575 (fsa), as in step 2 of module M00007.
8. D-Erythrose 4-phosphate + D-Xylulose 5-phosphate <=> D-Fructose 6-phosphate + D-Glyceraldehyde 3-phosphate. Reaction R01067 (tkt), as in step 1 of module M00007.
9. D-Fructose 6-phosphate <=> alpha-D-Glucose 6-phosphate. alpha-D-Glucose 6-phosphate <=> D-Fructose 6-phosphate (R13199, EC 5.3.1.9). Catalysed by glucose-6-phosphate isomerase: pgi (G6N82_02370).
10. alpha-D-Glucose 6-phosphate <=> beta-D-Glucose 6-phosphate (R02739, EC 5.3.1.9). Catalysed by glucose-6-phosphate isomerase: pgi.

Further reactions
  D-Fructose 1,6-bisphosphate <=> D-Glyceraldehyde 3-phosphate. D-Fructose 1,6-bisphosphate <=> Glycerone phosphate + D-Glyceraldehyde 3-phosphate (R01068, EC 4.1.2.13). Catalysed by fructose-bisphosphate aldolase, class I: G6N82_01995.
  D-Ribose 5-phosphate <=> 5-Phospho-alpha-D-ribose 1-diphosphate. ATP + D-Ribose 5-phosphate <=> AMP + 5-Phospho-alpha-D-ribose 1-diphosphate (R01049, EC 2.7.6.1). Catalysed by ribose-phosphate pyrophosphokinase: G6N82_09670.
  2-Dehydro-3-deoxy-D-gluconate => 2-Dehydro-3-deoxy-6-phospho-D-gluconate. ATP + 2-Dehydro-3-deoxy-D-gluconate <=> ADP + 2-Dehydro-3-deoxy-6-phospho-D-gluconate (R01541, EC 2.7.1.45). Catalysed by 2-dehydro-3-deoxygluconokinase: G6N82_04600.
  D-Fructose 1,6-bisphosphate => D-Fructose 6-phosphate. D-Fructose 1,6-bisphosphate + H2O <=> D-Fructose 6-phosphate + Orthophosphate (R00762, EC 3.1.3.11). Catalysed by fructose-1,6-bisphosphatase II / sedoheptulose-1,7-bisphosphatase: glpX (G6N82_09665).
  alpha-D-Glucose 6-phosphate <=> beta-D-Fructose 6-phosphate (R02740, EC 5.3.1.9). Catalysed by glucose-6-phosphate isomerase: pgi.
  alpha-D-Ribose 1-phosphate <=> D-Ribose 5-phosphate (R01057, EC 5.4.2.2). Catalysed by phosphoglucomutase: G6N82_02515.

Modules complete in this genome
  PRPP biosynthesis, ribose-5P => PRPP (M00005)
  Pentose phosphate pathway, non-oxidative phase, fructose-6P => ribose-5P (M00007)
  Entner-Doudoroff pathway, glucose-6P => glyceraldehyde-3P + pyruvate (M00008)
